EMBL GEMs Vibrio genomosp F6 str FF 238: Transport
Organism: Vibrio genomosp F6 str FF 238
68 reactions and 86 genes.
The model file names no subsystems; reactions are grouped by the subsystem or pathway that their identifiers have in BiGG, VMH, KEGG or MetaCyc, so a group may be only a fragment of its pathway.

1. 2  hydroxymethyl phenol transport inout via proton symport (2HXMPt6)
   H+ [extracellular space] + 2 Hydroxymethyl phenol [extracellular space] <-> H+ [cytosol] + 2 Hydroxymethyl phenol [cytosol]

2. 2 Phosphoglycolate transport inout via proton symport (2PGLYCt6)
   H+ [extracellular space] + 2-Phosphoglycolate [extracellular space] <-> 2-Phosphoglycolate [cytosol] + H+ [cytosol]

3. 4-hydroxy-L-threonine transport (4HTHRtex)
   4-Hydroxy-L-threonine [extracellular space] <-> 4-Hydroxy-L-threonine [periplasm]
   Genes: WP_017053285.1 or WP_017054114.1

4. N-Acetyl-D-glucosamine transport via PEP:Pyr PTS (ACGApts)
   Phosphoenolpyruvate [cytosol] + N-Acetyl-D-glucosamine [extracellular space] -> N-Acetyl-D-glucosamine 6-phosphate [cytosol] + Pyruvate [cytosol]
   Genes: (WP_017051737.1 and WP_017053261.1 and WP_029203482.1) or (WP_017053261.1 and WP_017053290.1 and WP_017053291.1) or (WP_017053290.1 and WP_017053291.1 and WP_017053292.1 and WP_017053917.1)

5. Adenosine transport in via proton symport (ADNt2)
   Adenosine [extracellular space] + H+ [extracellular space] -> Adenosine [cytosol] + H+ [cytosol]
   Genes: WP_017054085.1

6. L aspartate reversible transport via proton symport (ASPt2r)
   L-Aspartate [extracellular space] + H+ [extracellular space] <-> L-Aspartate [cytosol] + H+ [cytosol]
   Genes: WP_017051611.1

7. Cadminum transport out via antiport (CD2t4)
   Cadmium [cytosol] + H+ [extracellular space] + Potassium [extracellular space] -> H+ [cytosol] + Potassium [cytosol] + Cadmium [extracellular space]

8. Cellobiose transport via PEP:Pyr PTS (CELLBpts_1)
   Phosphoenolpyruvate [cytosol] + Cellobiose [extracellular space] -> Pyruvate [periplasm] + 6pgg c [cytosol]

9. Citrate transport in via Mn complex (CITt11)
   Citrate [extracellular space] + H+ [extracellular space] + Mn2+ [extracellular space] -> Citrate [cytosol] + H+ [cytosol] + Mn2+ [cytosol]

10. Citrate transport in via Ni complex (CITt12)
   Citrate [extracellular space] + H+ [extracellular space] + Nickel [extracellular space] -> Citrate [cytosol] + H+ [cytosol] + Nickel [cytosol]

11. Cobalt transport via ABC system (COabc)
   ATP [cytosol] + H2O [cytosol] + Co2+ [extracellular space] -> ADP [cytosol] + Co2+ [cytosol] + H+ [cytosol] + Phosphate [cytosol]
   Genes: WP_017054372.1 and WP_017054373.1

12. Copper transport via ABC system (Cuabc), EC 3.6.3.4
   ATP [cytosol] + H2O [cytosol] + Cu2+ [extracellular space] -> ADP [cytosol] + Cu2+ [cytosol] + H+ [cytosol] + Phosphate [cytosol]

13. Cytidine transport in via proton symport (CYTDt2)
   Cytidine [extracellular space] + H+ [extracellular space] -> Cytidine [cytosol] + H+ [cytosol]
   Genes: WP_017054085.1

14. D-alanine transport via proton symport (DALAt2r)
   D-Alanine [extracellular space] + H+ [extracellular space] <-> D-Alanine [cytosol] + H+ [cytosol]
   Genes: WP_017051037.1 or WP_017053784.1

15. Dextrin transport in via proton symport (DEXTRINt2)
   H+ [extracellular space] + Dextrin [extracellular space] -> H+ [cytosol] + Dextrin [cytosol]

16. Dipeptide transport via ABC system  cgly (DIPEPabc15)
   ATP [cytosol] + H2O [cytosol] + Cys-Gly [extracellular space] -> ADP [cytosol] + Cys-Gly [cytosol] + H+ [cytosol] + Phosphate [cytosol]
   Genes: WP_017051851.1 and WP_017051852.1 and WP_017051853.1 and WP_017051854.1

17. Iron (II) transport via ABC system (FE2abc)
   ATP [cytosol] + H2O [cytosol] + Fe2+ [extracellular space] -> ADP [cytosol] + Fe2+ [cytosol] + H+ [cytosol] + Phosphate [cytosol]
   Genes: WP_017051336.1

18. D-fructose transport via PEP:Pyr PTS (FRUpts)
   Phosphoenolpyruvate [cytosol] + D-Fructose [extracellular space] -> D-Fructose 1-phosphate [cytosol] + Pyruvate [cytosol]
   Genes: (WP_017053419.1 and WP_029203482.1) or (WP_017051735.1 and WP_017051737.1 and WP_029203482.1) or (WP_017053290.1 and WP_017053291.1 and WP_017053417.1 and WP_017053419.1)

19. Fumarate reversible transport via symport (FUMt2r)
   Fumarate [extracellular space] + H+ [extracellular space] <-> Fumarate [cytosol] + H+ [cytosol]
   Genes: WP_017053802.1

20. D galactose transport in via proton symport (GALt2)
   D-Galactose [extracellular space] + H+ [extracellular space] -> D-Galactose [cytosol] + H+ [cytosol]
   Genes: WP_017052289.1

21. D-glucose transport via PEP:Pyr PTS (GLCpts)
   Phosphoenolpyruvate [cytosol] + D-Glucose [extracellular space] -> D-Glucose 6-phosphate [cytosol] + Pyruvate [cytosol]
   Genes: WP_017053290.1 and WP_017053291.1 and WP_017053292.1 and WP_017053917.1

22. L-glutamate transport via ABC system (GLUabc), EC 3.6.3.21
   ATP [cytosol] + H2O [cytosol] + L-Glutamate [extracellular space] -> ADP [cytosol] + L-Glutamate [cytosol] + H+ [cytosol] + Phosphate [cytosol]
   Genes: WP_017053140.1 and WP_017054312.1

23. L glutamate transport via proton symport  reversible (GLUt2r)
   L-Glutamate [extracellular space] + H+ [extracellular space] <-> L-Glutamate [cytosol] + H+ [cytosol]
   Genes: WP_017051611.1 or WP_017052008.1 or WP_017053802.1

24. Na+/glutamate symport (GLUt4)
   L-Glutamate [extracellular space] + Sodium [extracellular space] -> L-Glutamate [cytosol] + Sodium [cytosol]
   Genes: WP_017052008.1 or WP_017053802.1 or WP_017054486.1

25. Glycine transport via ABC system (GLYabcpp)
   ATP [cytosol] + H2O [cytosol] + Glycine [periplasm] -> ADP [cytosol] + Glycine [cytosol] + H+ [cytosol] + Phosphate [cytosol]
   Genes: WP_017053327.1 and WP_017053328.1 and WP_017053329.1 and WP_017053330.1

26. Glycine betaine transport via proton symport, reversible (GLYBt2r)
   Glycine betaine [extracellular space] + H+ [extracellular space] <-> Glycine betaine [cytosol] + H+ [cytosol]
   Genes: WP_017053718.1 or WP_017053947.1

27. Sn-Glycerol 3-phosphate transport via ABC system (GLYC3Pabc), EC 3.6.3.20
   ATP [cytosol] + H2O [cytosol] + Glycerol 3-phosphate [extracellular space] -> ADP [cytosol] + Glycerol 3-phosphate [cytosol] + H+ [cytosol] + Phosphate [cytosol]
   Genes: WP_017051606.1 and WP_017051607.1 and WP_017051608.1 and WP_017052439.1

28. Glycerol-3-phosphate : phosphate antiporter (GLYC3Pt6)
   Phosphate [cytosol] + Glycerol 3-phosphate [extracellular space] -> Glycerol 3-phosphate [cytosol] + Phosphate [extracellular space]
   Genes: WP_017054419.1

29. Hexadecanoate transport via proton symport (HDCAt2)
   H+ [extracellular space] + Hexadecanoate (n-C16:0) [extracellular space] -> H+ [cytosol] + Hexadecanoate (n-C16:0) [cytosol]
   Genes: WP_017052468.1

30. Hexadecanoate transport via proton symport (HDCAt2pp)
   H+ [periplasm] + Hexadecanoate (n-C16:0) [periplasm] -> H+ [cytosol] + Hexadecanoate (n-C16:0) [cytosol]
   Genes: WP_017052468.1 or WP_017054670.1 or WP_040887263.1

31. Mercury transport (HGt)
   Hg2+ [extracellular space] <-> Hg2+ [cytosol]

32. Hydroquinone transport inout via proton symport (HQNt6)
   H+ [extracellular space] + Hydroquinone [extracellular space] <-> H+ [cytosol] + Hydroquinone [cytosol]

33. L isoleucine reversible transport via proton symport (ILEt2r)
   H+ [extracellular space] + L-Isoleucine [extracellular space] <-> H+ [cytosol] + L-Isoleucine [cytosol]
   Genes: WP_017051033.1

34. Inositol transport in via proton symport (INSTt2)
   H+ [extracellular space] + Myo-Inositol [extracellular space] <-> H+ [cytosol] + Myo-Inositol [cytosol]

35. Potassium transport via uniport (facilitated diffusion) (Kt1)
   Potassium [extracellular space] -> Potassium [cytosol]
   Genes: WP_017051983.1

36. L leucine reversible transport via proton symport (LEUt2r)
   H+ [extracellular space] + L-Leucine [extracellular space] <-> H+ [cytosol] + L-Leucine [cytosol]
   Genes: WP_017051033.1

37. L-leucine transport in via sodium symport (LEUt4rpp)
   L-Leucine [periplasm] + Sodium [periplasm] <-> L-Leucine [cytosol] + Sodium [cytosol]
   Genes: WP_017051033.1

38. L lysine transport out via proton antiport reversible (LYSt3r)
   L-Lysine [cytosol] + H+ [extracellular space] -> H+ [cytosol] + L-Lysine [extracellular space]
   Genes: WP_017052958.1

39. Malate HNa lactate antiporter (MALt10)
   L-Lactate [cytosol] + Sodium [cytosol] + 2 H+ [extracellular space] + L-Malate [extracellular space] -> 2 H+ [cytosol] + L-Malate [cytosol] + L-Lactate [extracellular space] + Sodium [extracellular space]
   Genes: WP_017053610.1

40. L malate reversible transport via proton symport (MALt2r)
   H+ [extracellular space] + L-Malate [extracellular space] <-> H+ [cytosol] + L-Malate [cytosol]
   Genes: WP_017053802.1

41. Melibiose transport via ABC system (import) (MELIBabc)
   ATP [cytosol] + H2O [cytosol] + Melibiose [extracellular space] -> ADP [cytosol] + H+ [cytosol] + Melibiose [cytosol] + Phosphate [cytosol]

42. L-methionine transport via ABC system (METabc)
   ATP [cytosol] + H2O [cytosol] + L-Methionine [extracellular space] -> ADP [cytosol] + H+ [cytosol] + L-Methionine [cytosol] + Phosphate [cytosol]
   Genes: WP_017053009.1 and WP_017053010.1 and WP_017053011.1

43. Magnesium transport in/out via permease (no H+) (MGt5)
   Magnesium [extracellular space] -> Magnesium [cytosol]
   Genes: WP_017051738.1 or WP_017054116.1

44. NADH: quinone oxidoreductas, NQR-type (NADHNQR)
   4 H+ [cytosol] + Sodium [cytosol] + Nicotinamide adenine dinucleotide - reduced [cytosol] + Ubiquinone-8 [cytosol] -> Nicotinamide adenine dinucleotide [cytosol] + Ubiquinol-8 [cytosol] + 3 H+ [periplasm] + Sodium [periplasm]
   Genes: WP_017054010.1 and WP_017054011.1 and WP_017054012.1 and WP_017054013.1 and WP_017054014.1 and WP_017054015.1

45. Sodium proton antiporter (H:NA is 2) (NAt3_2)
   Sodium [cytosol] + 2 H+ [extracellular space] -> 2 H+ [cytosol] + Sodium [extracellular space]
   Genes: WP_029203475.1

46. Ammonia ireversible transport (periplasm) (NH4tpp_1)
   H+ [periplasm] + Ammonium [periplasm] -> H+ [cytosol] + Ammonium [cytosol]
   Genes: WP_017054141.1

47. Octadecanoate transport via proton symport (OCDCAt2)
   H+ [extracellular space] + Octadecanoate (n-C18:0) [extracellular space] -> H+ [cytosol] + Octadecanoate (n-C18:0) [cytosol]
   Genes: WP_017052468.1

48. Octadecanoate transport via proton symport (OCDCAt2pp)
   H+ [periplasm] + Octadecanoate (n-C18:0) [periplasm] -> H+ [cytosol] + Octadecanoate (n-C18:0) [cytosol]
   Genes: WP_084654858.1

49. Octadecenoate transport via proton symport (OCDCEAt2pp)
   H+ [periplasm] + Octadecenoate (n-C18:1) [periplasm] -> H+ [cytosol] + Octadecenoate (n-C18:1) [cytosol]
   Genes: WP_084654858.1

50. Phosphate transport via ABC system (PIabc), EC 3.6.3.27
   ATP [cytosol] + H2O [cytosol] + Phosphate [extracellular space] -> ADP [cytosol] + H+ [cytosol] + 2 Phosphate [cytosol]
   Genes: WP_017053521.1 or (WP_017053518.1 and WP_017053519.1 and WP_017053521.1 and WP_050988747.1)

51. Phosphate transport in/out via three Na+ symporter (PIt7)
   3 Sodium [extracellular space] + Phosphate [extracellular space] -> 3 Sodium [cytosol] + Phosphate [cytosol]
   Genes: WP_029203481.1

52. Putrescine transport via ABC system (PTRCabc), EC 3.6.3.31
   ATP [cytosol] + H2O [cytosol] + Putrescine [extracellular space] -> ADP [cytosol] + H+ [cytosol] + Phosphate [cytosol] + Putrescine [cytosol]
   Genes: WP_017051546.1 and WP_017051547.1 and WP_017051548.1 and WP_017051550.1

53. D-ribose transport via ABC system (RIBabc), EC 3.6.3.17
   ATP [cytosol] + H2O [cytosol] + D-Ribose [extracellular space] -> ADP [cytosol] + H+ [cytosol] + Phosphate [cytosol] + D-Ribose [cytosol]
   Genes: WP_017053411.1 and WP_017053412.1 and WP_017053413.1 and WP_029203455.1

54. L serine reversible transport via proton symport (SERt2r)
   H+ [extracellular space] + L-Serine [extracellular space] <-> H+ [cytosol] + L-Serine [cytosol]
   Genes: WP_017053935.1

55. Sulfate transport in via proton symport (SO4t2)
   H+ [extracellular space] + Sulfate [extracellular space] -> H+ [cytosol] + Sulfate [cytosol]
   Genes: WP_017051307.1

56. Spermidine transport via ABC system (SPMDabc), EC 3.6.3.31
   ATP [cytosol] + H2O [cytosol] + Spermidine [extracellular space] -> ADP [cytosol] + H+ [cytosol] + Phosphate [cytosol] + Spermidine [cytosol]
   Genes: WP_017051546.1 and WP_017051547.1 and WP_017051548.1 and WP_017051550.1

57. Sulfur diffusion (St)
   Sulfur [extracellular space] <-> Sulfur [cytosol]
   Genes: none (spontaneous)

58. Succinate efflux via proton symport (SUCCt2b)
   H+ [cytosol] + Succinate [cytosol] -> H+ [extracellular space] + Succinate [extracellular space]
   Genes: WP_017054672.1

59. Thiamine transport via ABC system (THMabc)
   ATP [cytosol] + H2O [cytosol] + Thiamin [extracellular space] -> ADP [cytosol] + H+ [cytosol] + Phosphate [cytosol] + Thiamin [cytosol]
   Genes: WP_017051475.1 and WP_017051476.1 and WP_017051477.1

60. Thymidine transport in via proton symport (THMDt2)
   H+ [extracellular space] + Thymidine [extracellular space] -> H+ [cytosol] + Thymidine [cytosol]
   Genes: WP_017054085.1

61. Trehalose transport via PEP:Pyr PTS (TREpts), EC 2.7.1.69
   Phosphoenolpyruvate [cytosol] + Trehalose [extracellular space] -> Pyruvate [cytosol] + Alpha,alpha'-Trehalose 6-phosphate [cytosol]
   Genes: WP_017053014.1 and WP_017053290.1 and WP_017053291.1 and WP_017053292.1

62. Tetradecanoate transport via proton symport (TTDCAt2)
   H+ [extracellular space] + Tetradecanoate (n-C14:0) [extracellular space] -> H+ [cytosol] + Tetradecanoate (n-C14:0) [cytosol]
   Genes: WP_017052468.1

63. L tyrosine reversible transport via proton symport (TYRt2r)
   H+ [extracellular space] + L-Tyrosine [extracellular space] <-> H+ [cytosol] + L-Tyrosine [cytosol]
   Genes: WP_017053127.1

64. Uracil transport in via proton symport (URAt2)
   H+ [extracellular space] + Uracil [extracellular space] -> H+ [cytosol] + Uracil [cytosol]
   Genes: WP_017054244.1

65. L valine reversible transport via proton symport (VALt2r)
   H+ [extracellular space] + L-Valine [extracellular space] <-> H+ [cytosol] + L-Valine [cytosol]
   Genes: WP_017051033.1

66. Xanthine transport in via proton symport (XANt2)
   H+ [extracellular space] + Xanthine [extracellular space] -> H+ [cytosol] + Xanthine [cytosol]
   Genes: WP_017052046.1

67. Formate transport in via proton symport (FORt2)
   Formate [extracellular space] + H+ [extracellular space] -> Formate [cytosol] + H+ [cytosol]
   Genes: WP_017052812.1 or WP_017054719.1

68. Formate transport via diffusion (FORti)
   Formate [cytosol] -> Formate [extracellular space]
   Genes: WP_017054719.1